# Cardiolipin Biosynthesis CL(16:1(9Z)/16:1(9Z)/18:0/22:6(4Z,7Z,10Z,13Z,16Z,19Z)) (SMP0284086)

Organism: Mus musculus
Category: Metabolite Pathway / Metabolic

## Description
Cardiolipin (CL) is an important component of the inner mitochondrial membrane where it constitutes about 20% of the total lipid composition. It is essential for the optimal function of numerous enzymes that are involved in mitochondrial energy metabolism (Wikipedia). Cardiolipin biosynthesis occurs mainly in the mitochondria, but there also exists an alternative synthesis route for CDP-diacylglycerol that takes place in the endoplasmic reticulum. This second route may supplement this pathway. All membrane-localized enzymes are coloured dark green in the image. First, dihydroxyacetone phosphate (or glycerone phosphate) from glycolysis is used by the cytosolic enzyme glycerol-3-phosphate dehydrogenase [NAD(+)] to synthesize sn-glycerol 3-phosphate. Second, the mitochondrial outer membrane enzyme glycerol-3-phosphate acyltransferase esterifies an acyl-group to the sn-1 position of sn-glycerol 3-phosphate to form 1-acyl-sn-glycerol 3-phosphate (lysophosphatidic acid or LPA). Third, the enzyme 1-acyl-sn-glycerol-3-phosphate acyltransferase converts LPA into phosphatidic acid (PA or 1,2-diacyl-sn-glycerol 3-phosphate) by esterifying an acyl-group to the sn-2 position of the glycerol backbone. PA is then transferred to the inner mitochondrial membrane to continue cardiolipin synthesis. Fourth, magnesium-dependent phosphatidate cytidylyltransferase catalyzes the conversion of PA into CDP-diacylglycerol. Fifth, CDP-diacylglycerol--glycerol-3-phosphate 3-phosphatidyltransferase synthesizes phosphatidylglycerophosphate (PGP). Sixth, phosphatidylglycerophosphatase and protein-tyrosine phosphatase dephosphorylates PGP to form phosphatidylglycerol (PG). Last, cardiolipin synthase catalyzes the synthesis of cardiolipin by transferring a phosphatidyl group from a second CDP-diacylglycerol to PG. It requires a divalent metal cation cofactor.

## Reactions among these elements
1. Dihydroxyacetone phosphate + NADH => Glycerol 3-phosphate + NAD; enzyme: Glycerol-3-phosphate dehydrogenase [NAD(+)], cytoplasmic (Gpd1)
2. Palmitoleyl-CoA + Glycerol 3-phosphate => Coenzyme A + LysoPA(16:1(9Z)/0:0); enzyme: Glycerol-3-phosphate acyltransferase (Gpam), glycerol-3-phosphate acyltransferase
3. LysoPA(16:1(9Z)/0:0) + Palmitoleyl-CoA => PA(16:1(9Z)/16:1(9Z)) + Coenzyme A; enzyme: 1-Acyl-sn-glycerol-3-phosphate acyltransferase epsilon (Agpat5)
4. Cytidine triphosphate + PA(16:1(9Z)/16:1(9Z)) => Pyrophosphate + CDP-DG(16:1(9Z)/16:1(9Z)); enzyme: Phosphatidate cytidylyltransferase 2 (Cds2)
5. CDP-DG(16:1(9Z)/16:1(9Z)) + Glycerol 3-phosphate => PGP(16:1(9Z)/16:1(9Z)) + Cytidine monophosphate; enzyme: CDP-diacylglycerol--glycerol-3-phosphate 3-phosphatidyltransferase, mitochondrial (Pgs1)

## Proteins
Glycerol-3-phosphate dehydrogenase [NAD(+)], cytoplasmic (Gpd1, P13707); Glycerol-3-phosphate dehydrogenase [NAD(+)], cytoplasmic (Gpd1, Q5DTS5); 1-Acyl-sn-glycerol-3-phosphate acyltransferase epsilon (Agpat5, Q9D1E8); 1-acyl-sn-glycerol-3-phosphate acyltransferase epsilon (Agpat5, Q8CGN6); Phosphatidate cytidylyltransferase 2 (Cds2, Q99L43); Phosphatidate cytidylyltransferase 2 (Cds2, Q6NSU1); CDP-diacylglycerol--glycerol-3-phosphate 3-phosphatidyltransferase, mitochondrial (Pgs1, Q8BHF7); CDP-diacylglycerol--glycerol-3-phosphate 3-phosphatidyltransferase, mitochondrial (Pgs1, Q8R4R7); Phosphatidylglycerophosphatase and protein-tyrosine phosphatase 1 (Ptpmt1, Q66GT5); Phosphatidylglycerophosphatase and protein-tyrosine phosphatase 1 (Ptpmt1, Q9D622); Glycerol-3-phosphate acyltransferase; Cardiolipin synthase

## Genes in the diagram
Gpam, Crls1

## Metabolites
CDP-DG(16:1(9Z)/16:1(9Z)); CDP-DG(18:0/22:6(4Z,7Z,10Z,13Z,16Z,19Z)); Coenzyme A; Cytidine monophosphate; Cytidine triphosphate; Dihydroxyacetone phosphate; Glycerol 3-phosphate; Hydrogen Ion; LysoPA(16:1(9Z)/0:0); NAD; NADH; PA(16:1(9Z)/16:1(9Z)); Palmitoleyl-CoA; PG(16:0/16:0); PGP(16:1(9Z)/16:1(9Z)); Phosphate; Pyrophosphate; Water

## References
PMID 3027100, PMID 3755721, PMID 3015943, PMID 1721057, PMID 16682971, PMID 16141072